Nucleotide salvage pathway in Enterococcus faecium UAA910
Subsystem of AGORA2 Enterococcus faecium UAA910, a genome-scale metabolic model of Enterococcus faecium UAA910, version 2.01. It holds 4 reactions and 4 genes.

reaction | equation | compartment | EC | gene rule | PMID
Adenine Phosphoribosyltransferase | Adenine + 5-Phospho-alpha-D-ribose 1-diphosphate => AMP + Diphosphate | cytosol | 2.4.2.7, 2.4.2.8 | SMO_RS13860 | -
Guanine Phosphoribosyltransferase | Guanine + 5-Phospho-alpha-D-ribose 1-diphosphate => GMP + Diphosphate | cytosol | 2.4.2.22, 2.4.2.7, 2.4.2.8 | SMO_RS12425 | -
Hypoxanthine Phosphoribosyltransferase (Hypoxanthine) | Hypoxanthine + 5-Phospho-alpha-D-ribose 1-diphosphate => IMP + Diphosphate | cytosol | 2.4.2.8 | SMO_RS12425 | -
uracil phosphoribosyltransferase | 5-Phospho-alpha-D-ribose 1-diphosphate + uracil => Diphosphate + UMP | cytosol | 2.4.2.9 | (SMO_RS05985 or SMO_RS13660) and SMO_RS13660 | -

Genes: SMO_RS13860, SMO_RS12425, SMO_RS05985, SMO_RS13660